CoA synthesis in Ureaplasma urealyticum 4318
Subsystem of AGORA2 Ureaplasma urealyticum 4318, a genome-scale metabolic model of Ureaplasma urealyticum 4318, version 2.01. It holds 6 reactions.

reaction | equation | compartment | EC | gene rule | PMID
ACPS1: acyl-carrier protein synthase | apoprotein + CoA -> acyl carrier protein + H+ + adenosine 3,5-bismonophosphate(4-) | cytosol | 2.7.8.7 | - | -
PNTK: Pantothenate Kinase | ATP + (R)-Pantothenate -> D-4-Phosphopantothenate + ADP + H+ | cytosol | 2.7.1.33 | - | -
PPNCL3: Phosphopantothenate-Cysteine Ligase | D-4-Phosphopantothenate + ATP + L-cysteine -> N-((R)-4-Phosphopantothenoyl)-L-cysteine + AMP + H+ + Diphosphate | cytosol | 6.3.2.-, 6.3.2.5 | - | -
PPCDC: Phosphopantothenoylcysteine Decarboxylase | N-((R)-4-Phosphopantothenoyl)-L-cysteine + H+ -> CO2 + Pantetheine 4-phosphate | cytosol | 4.1.1.36 | - | -
PTPAT: Phosphopantetheine Adenylyltransferase (Ec 2.7.7.3) | ATP + H+ + Pantetheine 4-phosphate -> Dephospho-CoA + Diphosphate | cytosol | - | - | -
DPCOAK: Dephospho Coenzyme A Kinase | ATP + Dephospho-CoA -> ADP + CoA + H+ | cytosol | 2.7.1.24 | - | -